Estrogen metabolism in Homo sapiens
Subsystem of model_modified (SysBioChalmers/EnzymeConstrained_humanModels), a genome-scale metabolic model of Homo sapiens. It holds 51 reactions and 29 genes.

reaction | equation | compartment | EC | gene rule | PMID
Unspecific Monooxygenase | 2 H+ + O2 + testosterone → 19-hydroxytestosterone + H2O | cytosol | 1.14.14.1 | CYP2D6 or CYP3A5 or CYP1B1 or CYP2S1 or CYP4F12 or CYP2B6 or CYP3A7-CYP3A51P | -
HMR_2030 | 19-hydroxytestosterone + 2 H+ + O2 → 19-oxo-testosterone + 2 H2O | cytosol | 1.14.14.1 | CYP2D6 or CYP3A5 or CYP1B1 or CYP2S1 or CYP4F12 or CYP2B6 or CYP3A7-CYP3A51P | -
HMR_2031 | 19-oxo-testosterone + 2 H+ + O2 → estradiol-17beta + formate + H2O | cytosol | 1.14.14.1 | CYP2D6 or CYP3A5 or CYP1B1 or CYP2S1 or CYP4F12 or CYP2B6 or CYP3A7-CYP3A51P | -
HMR_2042 | estradiol-17beta + H+ + NADPH + O2 → 2-hydroxyestradiol-17beta + H2O + NADP+ | cytosol | 1.14.14.1 | CYP2D6 or CYP3A5 or CYP1B1 or CYP2S1 or CYP4F12 or CYP2B6 | 9380738
HMR_2044 | 2-hydroxy-3-methoxy-17beta-estradiol + H+ + SAH ⇌ 2-hydroxyestradiol-17beta + SAM | cytosol | 2.1.1.6 | COMT or LRRC51 or TOMT | 9380738, 11559542
HMR_2045 | 2-hydroxyestradiol-17beta + SAM ⇌ 2-methoxyestradiol-17beta + H+ + SAH | cytosol | 2.1.1.6 | COMT or LRRC51 or TOMT | 11559542
HMR_2099 | 17beta-estradiol-2,3-semiquinone + 2 H+ + H2O ⇌ 2-hydroxyestradiol-17beta + H2O2 | cytosol | 1.11.1.7, 1.11.1.8, 1.11.2.2 | TPO or PRDX6 | -
HMR_2032 | 4-androstene-3,17-dione + 2 H+ + O2 → 19-hydroxyandrostenedione + H2O | cytosol | 1.14.14.1 | CYP2D6 or CYP3A5 or CYP1B1 or CYP2S1 or CYP4F12 or CYP2B6 or CYP3A7-CYP3A51P | -
HMR_2033 | 19-hydroxyandrostenedione + 2 H+ + O2 → 19-oxoandrostenedione + 2 H2O | cytosol | 1.14.14.1 | CYP2D6 or CYP3A5 or CYP1B1 or CYP2S1 or CYP4F12 or CYP2B6 or CYP3A7-CYP3A51P | -
HMR_2034 | 19-oxoandrostenedione + 2 H+ + O2 → estrone + formate + H2O | cytosol | 1.14.14.1 | CYP2D6 or CYP3A5 or CYP1B1 or CYP2S1 or CYP4F12 or CYP2B6 or CYP3A7-CYP3A51P | -
HMR_2036 | estrone + H+ + NADPH → estradiol-17beta + NADP+ | cytosol | 1.1.1.62 | HSD17B2 or HSD17B7 or HSD17B12 or HSD17B11 or HSD17B8 | 19027824
HMR_2053 | estrone + H+ + NADPH + O2 → 16alpha-hydroxyestrone + H2O + NADP+ | cytosol | 1.14.14.1 | CYP2D6 or CYP3A5 or CYP1B1 or CYP2S1 or CYP4F12 or CYP2B6 | 12038704, 10337002
HMR_2038 | estrone 3-sulfate + H2O → estrone + H+ + sulfate | cytosol | 3.1.6.1, 3.1.6.2 | ARSD or STS or ARSL | -
HMR_2043 | estradiol-17beta + H+ + NADPH + O2 → 2-hydroxyestradiol-17beta + H2O + NADP+ | endoplasmic reticulum | 1.14.14.1 | CYP2D6 or CYP3A5 or CYP1B1 or CYP2S1 or CYP4F12 or CYP2B6 | 9380738
HMR_2052 | 4-hydroxyestrone + SAM ⇌ 4-methoxyestrone + H+ + SAH | cytosol | 2.1.1.6 | COMT or LRRC51 or TOMT | 9380738, 11559542
HMR_2054 | estrone + H+ + NADPH + O2 → 16alpha-hydroxyestrone + H2O + NADP+ | endoplasmic reticulum | 1.14.14.1 | CYP2D6 or CYP3A5 or CYP1B1 or CYP2S1 or CYP4F12 or CYP2B6 | 12038704, 10337002
HMR_2059 | 2-hydroxyestrone + SAM ⇌ 2-methoxyestrone + H+ + SAH | endoplasmic reticulum | 2.1.1.6 | COMT or LRRC51 or TOMT | 11559542, 9380738
HMR_2060 | 2-hydroxy-3-methoxyestrone + H+ + SAH ⇌ 2-hydroxyestrone + SAM | cytosol | 2.1.1.6 | COMT or LRRC51 or TOMT | 9380738, 11559542
HMR_2058 | 2-hydroxyestrone + SAM ⇌ 2-methoxyestrone + H+ + SAH | cytosol | 2.1.1.6 | COMT or LRRC51 or TOMT | 11559542, 9380738
HMR_2061 | 2-hydroxyestrone + H2O2 ⇌ estrone-2,3-semiquinone + 2 H+ + H2O | cytosol | 1.11.1.7, 1.11.1.8, 1.11.2.2 | TPO or PRDX6 | -
HMR_2063 | 2-hydroxyestrone + H2O2 ⇌ estrone-2,3-semiquinone + 2 H+ + H2O | endoplasmic reticulum | 1.11.1.7, 1.11.1.8, 1.11.2.2 | TPO or PRDX6 | -
HMR_2068 | 2-hydroxyestrone-1-S-glutathione ⇌ estrone-2,3-quinone + GSH | cytosol | 2.5.1.18 | MGST1 or GSTO2 or GSTP1 or MGST2 or GSTZ1 or MGST3 or GSTO1 or GSTA4 or GSTK1 | 9380738, 12119004
HMR_2072 | 2-hydroxyestrone-4-S-glutathione ⇌ estrone-2,3-quinone + GSH | cytosol | 2.5.1.18 | MGST1 or GSTO2 or GSTP1 or MGST2 or GSTZ1 or MGST3 or GSTO1 or GSTA4 or GSTK1 | 9380738
HMR_2083 | 4-hydroxyestrone-2-S-glutathione ⇌ estrone-3,4-quinone + GSH | cytosol | 2.5.1.18 | MGST1 or GSTO2 or GSTP1 or MGST2 or GSTZ1 or MGST3 or GSTO1 or GSTA4 or GSTK1 | 9380738, 12119004
HMR_2095 | 17beta-estradiol-3,4-quinone + GSH ⇌ 4-hydroxy-17beta-estradiol-2-S-glutathione | cytosol | 2.5.1.18 | MGST1 or GSTO2 or GSTP1 or MGST2 or GSTZ1 or MGST3 or GSTO1 or GSTA4 or GSTK1 | 12119004, 9380738
HMR_2106 | 17beta-estradiol-2,3-quinone + GSH ⇌ 2-hydroxy-17beta-estradiol-4-S-glutathione | cytosol | 2.5.1.18 | MGST1 or GSTO2 or GSTP1 or MGST2 or GSTZ1 or MGST3 or GSTO1 or GSTA4 or GSTK1 | 9705753
HMR_2110 | 17beta-estradiol-2,3-quinone + GSH ⇌ 2-hydroxy-17beta-estradiol-1-S-glutathione | cytosol | 2.5.1.18 | MGST1 or GSTO2 or GSTP1 or MGST2 or GSTZ1 or MGST3 or GSTO1 or GSTA4 or GSTK1 | 9380738
HMR_2069 | 2-hydroxyestrone-1-S-glutathione ⇌ estrone-2,3-quinone + GSH | mitochondria | 2.5.1.18 | MGST1 or GSTO2 or GSTP1 or MGST2 or GSTZ1 or MGST3 or GSTO1 or GSTA4 or GSTK1 | 9380738, 12119004
HMR_2073 | 2-hydroxyestrone-4-S-glutathione ⇌ estrone-2,3-quinone + GSH | mitochondria | 2.5.1.18 | MGST1 or GSTO2 or GSTP1 or MGST2 or GSTZ1 or MGST3 or GSTO1 or GSTA4 or GSTK1 | 9380738
HMR_2084 | 4-hydroxyestrone-2-S-glutathione ⇌ estrone-3,4-quinone + GSH | mitochondria | 2.5.1.18 | MGST1 or GSTO2 or GSTP1 or MGST2 or GSTZ1 or MGST3 or GSTO1 or GSTA4 or GSTK1 | 9380738, 12119004
HMR_2096 | 17beta-estradiol-3,4-quinone + GSH ⇌ 4-hydroxy-17beta-estradiol-2-S-glutathione | mitochondria | 2.5.1.18 | MGST1 or GSTO2 or GSTP1 or MGST2 or GSTZ1 or MGST3 or GSTO1 or GSTA4 or GSTK1 | 12119004, 9380738
HMR_2107 | 17beta-estradiol-2,3-quinone + GSH ⇌ 2-hydroxy-17beta-estradiol-4-S-glutathione | mitochondria | 2.5.1.18 | MGST1 or GSTO2 or GSTP1 or MGST2 or GSTZ1 or MGST3 or GSTO1 or GSTA4 or GSTK1 | 9705753
HMR_2111 | 17beta-estradiol-2,3-quinone + GSH ⇌ 2-hydroxy-17beta-estradiol-1-S-glutathione | mitochondria | 2.5.1.18 | MGST1 or GSTO2 or GSTP1 or MGST2 or GSTZ1 or MGST3 or GSTO1 or GSTA4 or GSTK1 | 9380738
HMR_2070 | 2-hydroxyestrone-1-S-glutathione ⇌ estrone-2,3-quinone + GSH | endoplasmic reticulum | 2.5.1.18 | MGST1 or GSTO2 or GSTP1 or MGST2 or GSTZ1 or MGST3 or GSTO1 or GSTA4 or GSTK1 | 9380738, 12119004
HMR_2074 | 2-hydroxyestrone-4-S-glutathione ⇌ estrone-2,3-quinone + GSH | endoplasmic reticulum | 2.5.1.18 | MGST1 or GSTO2 or GSTP1 or MGST2 or GSTZ1 or MGST3 or GSTO1 or GSTA4 or GSTK1 | 9380738
HMR_2085 | 4-hydroxyestrone-2-S-glutathione ⇌ estrone-3,4-quinone + GSH | endoplasmic reticulum | 2.5.1.18 | MGST1 or GSTO2 or GSTP1 or MGST2 or GSTZ1 or MGST3 or GSTO1 or GSTA4 or GSTK1 | 9380738, 12119004
HMR_2097 | 17beta-estradiol-3,4-quinone + GSH ⇌ 4-hydroxy-17beta-estradiol-2-S-glutathione | endoplasmic reticulum | 2.5.1.18 | MGST1 or GSTO2 or GSTP1 or MGST2 or GSTZ1 or MGST3 or GSTO1 or GSTA4 or GSTK1 | 12119004, 9380738
HMR_2108 | 17beta-estradiol-2,3-quinone + GSH ⇌ 2-hydroxy-17beta-estradiol-4-S-glutathione | endoplasmic reticulum | 2.5.1.18 | MGST1 or GSTO2 or GSTP1 or MGST2 or GSTZ1 or MGST3 or GSTO1 or GSTA4 or GSTK1 | 9705753
HMR_2112 | 17beta-estradiol-2,3-quinone + GSH ⇌ 2-hydroxy-17beta-estradiol-1-S-glutathione | endoplasmic reticulum | 2.5.1.18 | MGST1 or GSTO2 or GSTP1 or MGST2 or GSTZ1 or MGST3 or GSTO1 or GSTA4 or GSTK1 | 9380738
HMR_2071 | 2-hydroxyestrone-1-S-glutathione ⇌ estrone-2,3-quinone + GSH | peroxisome | 2.5.1.18 | MGST1 or GSTO2 or GSTP1 or MGST2 or GSTZ1 or MGST3 or GSTO1 or GSTA4 or GSTK1 | 9380738, 12119004
HMR_2075 | 2-hydroxyestrone-4-S-glutathione ⇌ estrone-2,3-quinone + GSH | peroxisome | 2.5.1.18 | MGST1 or GSTO2 or GSTP1 or MGST2 or GSTZ1 or MGST3 or GSTO1 or GSTA4 or GSTK1 | 9380738
HMR_2086 | 4-hydroxyestrone-2-S-glutathione ⇌ estrone-3,4-quinone + GSH | peroxisome | 2.5.1.18 | MGST1 or GSTO2 or GSTP1 or MGST2 or GSTZ1 or MGST3 or GSTO1 or GSTA4 or GSTK1 | 9380738, 12119004
HMR_2098 | 17beta-estradiol-3,4-quinone + GSH ⇌ 4-hydroxy-17beta-estradiol-2-S-glutathione | peroxisome | 2.5.1.18 | MGST1 or GSTO2 or GSTP1 or MGST2 or GSTZ1 or MGST3 or GSTO1 or GSTA4 or GSTK1 | 12119004, 9380738
HMR_2109 | 17beta-estradiol-2,3-quinone + GSH ⇌ 2-hydroxy-17beta-estradiol-4-S-glutathione | peroxisome | 2.5.1.18 | MGST1 or GSTO2 or GSTP1 or MGST2 or GSTZ1 or MGST3 or GSTO1 or GSTA4 or GSTK1 | 9705753
HMR_2113 | 17beta-estradiol-2,3-quinone + GSH ⇌ 2-hydroxy-17beta-estradiol-1-S-glutathione | peroxisome | 2.5.1.18 | MGST1 or GSTO2 or GSTP1 or MGST2 or GSTZ1 or MGST3 or GSTO1 or GSTA4 or GSTK1 | 9380738
HMR_2076 | 4-hydroxyestrone + H2O2 ⇌ estrone-3,4-semiquinone + 2 H+ + H2O | cytosol | 1.11.1.7, 1.11.1.8, 1.11.2.2 | TPO or PRDX6 | -
HMR_2078 | 4-hydroxyestrone + H2O2 ⇌ estrone-3,4-semiquinone + 2 H+ + H2O | endoplasmic reticulum | 1.11.1.7, 1.11.1.8, 1.11.2.2 | TPO or PRDX6 | -
Peroxidase | 17beta-estradiol-3,4-semiquinone + 2 H2O ⇌ 4-hydroxy-17beta-estradiol + H2O2 | cytosol | 1.11.1.7, 1.11.1.8, 1.11.2.2 | TPO or PRDX6 | -
HMR_2048 | 4-hydroxy-17beta-estradiol + SAM ⇌ 4-methoxy-17beta-estradiol + H+ + SAH | cytosol | 2.1.1.6 | COMT or LRRC51 or TOMT | 9380738, 11559542
Peroxidase | 17beta-estradiol-3,4-semiquinone + 2 H2O ⇌ 4-hydroxy-17beta-estradiol + H2O2 | lysosome | 1.11.1.7, 1.11.1.8, 1.11.2.2 | TPO or PRDX6 | -
HMR_2100 | 17beta-estradiol-2,3-semiquinone + 2 H+ + H2O ⇌ 2-hydroxyestradiol-17beta + H2O2 | lysosome | 1.11.1.7, 1.11.1.8, 1.11.2.2 | TPO or PRDX6 | -